A KEGG organism pathway
Organism: Thiomicrospira sp. S5 (Prokaryotes > Bacteria > other Gammaproteobacteria > Thiomicrospira)
Projected from a reference pathway through KEGG orthologs, so not all of it need apply to this organism.

## Reaction sequence 1
Step 1: Pyruvate => (S)-2-Acetolactate. (S)-2-Acetolactate + CO2 <=> 2 Pyruvate (R00226, EC 2.2.1.6). Catalysed by acetolactate synthase I/II/III large subunit: AYJ59_00290, AYJ59_01835, AYJ59_09970; acetolactate synthase I/III small subunit: AYJ59_09965.
Step 2: (S)-2-Acetolactate <=> 3-Hydroxy-3-methyl-2-oxobutanoic acid (R05071, EC 1.1.1.86). Catalysed by ketol-acid reductoisomerase: AYJ59_09960.
Step 3: 3-Hydroxy-3-methyl-2-oxobutanoic acid => (R)-2,3-Dihydroxy-3-methylbutanoate. (R)-2,3-Dihydroxy-3-methylbutanoate + NADP+ <=> 3-Hydroxy-3-methyl-2-oxobutanoic acid + NADPH + H+ (R04440, EC 1.1.1.86). Catalysed by ketol-acid reductoisomerase: AYJ59_09960.
- Alternative to steps 2-3: (S)-2-Acetolactate => (R)-2,3-Dihydroxy-3-methylbutanoate. (R)-2,3-Dihydroxy-3-methylbutanoate + NADP+ <=> (S)-2-Acetolactate + NADPH + H+ (R04439, EC 1.1.1.86). Catalysed by ketol-acid reductoisomerase: AYJ59_09960.
Step 4: (R)-2,3-Dihydroxy-3-methylbutanoate => 3-Methyl-2-oxobutanoic acid. (R)-2,3-Dihydroxy-3-methylbutanoate <=> 3-Methyl-2-oxobutanoic acid + H2O (R04441, EC 4.2.1.9). Catalysed by dihydroxy-acid dehydratase: AYJ59_10160.
Step 5: 3-Methyl-2-oxobutanoic acid <=> L-Valine. L-Valine + 2-Oxoglutarate <=> 3-Methyl-2-oxobutanoic acid + L-Glutamate (R01214, EC 2.6.1.42). Catalysed by branched-chain amino acid aminotransferase: AYJ59_08960, AYJ59_10515.
Step 6: New starting compound: 2-Oxobutanoate => (S)-2-Aceto-2-hydroxybutanoate. Pyruvate + 2-Oxobutanoate <=> (S)-2-Aceto-2-hydroxybutanoate + CO2 (R08648, EC 2.2.1.6). Catalysed by acetolactate synthase I/II/III large subunit: AYJ59_00290, AYJ59_01835, AYJ59_09970; acetolactate synthase I/III small subunit: AYJ59_09965.
Step 7: (S)-2-Aceto-2-hydroxybutanoate <=> (R)-3-Hydroxy-3-methyl-2-oxopentanoate (R05069, EC 1.1.1.86). Catalysed by ketol-acid reductoisomerase: AYJ59_09960.
Step 8: (R)-3-Hydroxy-3-methyl-2-oxopentanoate => (R)-2,3-Dihydroxy-3-methylpentanoate. (R)-2,3-Dihydroxy-3-methylpentanoate + NADP+ <=> (R)-3-Hydroxy-3-methyl-2-oxopentanoate + NADPH + H+ (R05068, EC 1.1.1.86). Catalysed by ketol-acid reductoisomerase: AYJ59_09960.
Step 9: (R)-2,3-Dihydroxy-3-methylpentanoate => (S)-3-Methyl-2-oxopentanoic acid. (R)-2,3-Dihydroxy-3-methylpentanoate <=> (S)-3-Methyl-2-oxopentanoic acid + H2O (R05070, EC 4.2.1.9). Catalysed by dihydroxy-acid dehydratase: AYJ59_10160.
Step 10: (S)-3-Methyl-2-oxopentanoic acid <=> L-Isoleucine. L-Isoleucine + 2-Oxoglutarate <=> (S)-3-Methyl-2-oxopentanoic acid + L-Glutamate (R02199, EC 2.6.1.42). Catalysed by branched-chain amino acid aminotransferase: AYJ59_08960, AYJ59_10515.

## Reaction sequence 2
Step 1: L-Aspartate => 4-Phospho-L-aspartate. ATP + L-Aspartate <=> ADP + 4-Phospho-L-aspartate (R00480, EC 2.7.2.4). Catalysed by aspartate kinase: AYJ59_05400, AYJ59_10585.
Step 2: 4-Phospho-L-aspartate => L-Aspartate 4-semialdehyde. L-Aspartate 4-semialdehyde + Orthophosphate + NADP+ <=> 4-Phospho-L-aspartate + NADPH + H+ (R02291, EC 1.2.1.11). Catalysed by aspartate-semialdehyde dehydrogenase: AYJ59_09250.
Step 3: L-Aspartate 4-semialdehyde => (2S,4S)-4-Hydroxy-2,3,4,5-tetrahydrodipicolinate. L-Aspartate 4-semialdehyde + Pyruvate <=> (2S,4S)-4-Hydroxy-2,3,4,5-tetrahydrodipicolinate + H2O (R10147, EC 4.3.3.7). Catalysed by 4-hydroxy-tetrahydrodipicolinate synthase: AYJ59_05545.
Step 4: (2S,4S)-4-Hydroxy-2,3,4,5-tetrahydrodipicolinate => 2,3,4,5-Tetrahydrodipicolinate. 2,3,4,5-Tetrahydrodipicolinate + NAD+ + H2O <=> (2S,4S)-4-Hydroxy-2,3,4,5-tetrahydrodipicolinate + NADH + H+ (R04198, EC 1.17.1.8). Catalysed by 4-hydroxy-tetrahydrodipicolinate reductase: AYJ59_08995. Alternatively: 2,3,4,5-Tetrahydrodipicolinate + NADP+ + H2O <=> (2S,4S)-4-Hydroxy-2,3,4,5-tetrahydrodipicolinate + NADPH + H+ (R04199, EC 1.17.1.8). Catalysed by 4-hydroxy-tetrahydrodipicolinate reductase: AYJ59_08995.
Step 5: 2,3,4,5-Tetrahydrodipicolinate => N-Succinyl-2-L-amino-6-oxoheptanedioate. Succinyl-CoA + 2,3,4,5-Tetrahydrodipicolinate + H2O <=> CoA + N-Succinyl-2-L-amino-6-oxoheptanedioate (R04365, EC 2.3.1.117). Catalysed by 2,3,4,5-tetrahydropyridine-2,6-dicarboxylate N-succinyltransferase: AYJ59_06805.
Step 6: N-Succinyl-2-L-amino-6-oxoheptanedioate => N-Succinyl-LL-2,6-diaminoheptanedioate. N-Succinyl-LL-2,6-diaminoheptanedioate + 2-Oxoglutarate <=> N-Succinyl-2-L-amino-6-oxoheptanedioate + L-Glutamate (R04475, EC 2.6.1.17). Catalysed by acetylornithine/N-succinyldiaminopimelate aminotransferase: AYJ59_10520.
Step 7: N-Succinyl-LL-2,6-diaminoheptanedioate => LL-2,6-Diaminoheptanedioate. N-Succinyl-LL-2,6-diaminoheptanedioate + H2O <=> Succinate + LL-2,6-Diaminoheptanedioate (R02734, EC 3.5.1.18). Catalysed by succinyl-diaminopimelate desuccinylase: AYJ59_06795.
Step 8: LL-2,6-Diaminoheptanedioate <=> meso-2,6-Diaminoheptanedioate (R02735, EC 5.1.1.7). Catalysed by diaminopimelate epimerase: AYJ59_11155.
Step 9: meso-2,6-Diaminoheptanedioate => L-Lysine. meso-2,6-Diaminoheptanedioate <=> L-Lysine + CO2 (R00451, EC 4.1.1.20). Catalysed by diaminopimelate decarboxylase: AYJ59_02965, AYJ59_03935.

## Reaction sequence 3
Step 1: Phosphoenolpyruvate + D-Erythrose 4-phosphate => 2-Dehydro-3-deoxy-D-arabino-heptonate 7-phosphate. Phosphoenolpyruvate + D-Erythrose 4-phosphate + H2O <=> 2-Dehydro-3-deoxy-D-arabino-heptonate 7-phosphate + Orthophosphate (R01826, EC 2.5.1.54). Catalysed by 3-deoxy-7-phosphoheptulonate synthase: AYJ59_06355.
Step 2: 2-Dehydro-3-deoxy-D-arabino-heptonate 7-phosphate => 3-Dehydroquinate. 2-Dehydro-3-deoxy-D-arabino-heptonate 7-phosphate <=> 3-Dehydroquinate + Orthophosphate (R03083, EC 4.2.3.4). Catalysed by 3-dehydroquinate synthase: AYJ59_01160.
Step 3: 3-Dehydroquinate => 3-Dehydroshikimate. 3-Dehydroquinate <=> 3-Dehydroshikimate + H2O (R03084, EC 4.2.1.10). Catalysed by 3-dehydroquinate dehydratase II: AYJ59_10975.
Step 4: 3-Dehydroshikimate => Shikimate. Shikimate + NADP+ <=> 3-Dehydroshikimate + NADPH + H+ (R02413, EC 1.1.1.25). Catalysed by shikimate dehydrogenase: aroE (AYJ59_12560).
Step 5: Shikimate => Shikimate 3-phosphate. ATP + Shikimate <=> ADP + Shikimate 3-phosphate (R02412, EC 2.7.1.71). Catalysed by shikimate kinase: aroK (AYJ59_01155).
Step 6: Shikimate 3-phosphate => 5-O-(1-Carboxyvinyl)-3-phosphoshikimate. Phosphoenolpyruvate + Shikimate 3-phosphate <=> Orthophosphate + 5-O-(1-Carboxyvinyl)-3-phosphoshikimate (R03460, EC 2.5.1.19). Catalysed by 3-phosphoshikimate 1-carboxyvinyltransferase: AYJ59_07300.
Step 7: 5-O-(1-Carboxyvinyl)-3-phosphoshikimate => Chorismate. 5-O-(1-Carboxyvinyl)-3-phosphoshikimate <=> Chorismate + Orthophosphate (R01714, EC 4.2.3.5). Catalysed by chorismate synthase: AYJ59_05635.

## Reaction sequence 4 (genes listed for only part of it)
Step 1: 5-Phospho-alpha-D-ribose 1-diphosphate => 1-(5-Phospho-D-ribosyl)-ATP. 1-(5-Phospho-D-ribosyl)-ATP + Diphosphate <=> ATP + 5-Phospho-alpha-D-ribose 1-diphosphate (R01071, EC 2.4.2.17). Catalysed by ATP phosphoribosyltransferase: hisG (AYJ59_08305); ATP phosphoribosyltransferase regulatory subunit: AYJ59_07865.
Step 2: 1-(5-Phospho-D-ribosyl)-ATP => Phosphoribosyl-AMP. 1-(5-Phospho-D-ribosyl)-ATP + H2O <=> Phosphoribosyl-AMP + Diphosphate (R04035, EC 3.6.1.31). Catalysed by phosphoribosyl-ATP pyrophosphohydrolase: AYJ59_02285.
Step 3: Phosphoribosyl-AMP => 5-(5-Phospho-D-ribosylaminoformimino)-1-(5-phosphoribosyl)-imidazole-4-carboxamide. Phosphoribosyl-AMP + H2O <=> 5-(5-Phospho-D-ribosylaminoformimino)-1-(5-phosphoribosyl)-imidazole-4-carboxamide (R04037, EC 3.5.4.19). Catalysed by phosphoribosyl-AMP cyclohydrolase: AYJ59_12070.
Step 4: 5-(5-Phospho-D-ribosylaminoformimino)-1-(5-phosphoribosyl)-imidazole-4-carboxamide <=> N-(5'-Phospho-D-1'-ribulosylformimino)-5-amino-1-(5''-phospho-D-ribosyl)-4-imidazolecarboxamide (R04640, EC 5.3.1.16). Catalysed by phosphoribosylformimino-5-aminoimidazole carboxamide ribotide isomerase: AYJ59_02295.
Step 5: N-(5'-Phospho-D-1'-ribulosylformimino)-5-amino-1-(5''-phospho-D-ribosyl)-4-imidazolecarboxamide => D-erythro-1-(Imidazol-4-yl)glycerol 3-phosphate. N-(5'-Phospho-D-1'-ribulosylformimino)-5-amino-1-(5''-phospho-D-ribosyl)-4-imidazolecarboxamide + L-Glutamine <=> D-erythro-1-(Imidazol-4-yl)glycerol 3-phosphate + 1-(5'-Phosphoribosyl)-5-amino-4-imidazolecarboxamide + L-Glutamate (R04558, EC 4.3.2.10). Catalysed by imidazole glycerol-phosphate synthase subunit HisF: AYJ59_02290, AYJ59_06100; imidazole glycerol-phosphate synthase subunit HisH: hisH (AYJ59_02300), AYJ59_06105.
Step 6: D-erythro-1-(Imidazol-4-yl)glycerol 3-phosphate => 3-(Imidazol-4-yl)-2-oxopropyl phosphate. D-erythro-1-(Imidazol-4-yl)glycerol 3-phosphate <=> 3-(Imidazol-4-yl)-2-oxopropyl phosphate + H2O (R03457, EC 4.2.1.19). Catalysed by imidazoleglycerol-phosphate dehydratase: AYJ59_02305.
Step 7: 3-(Imidazol-4-yl)-2-oxopropyl phosphate => L-Histidinol phosphate. L-Histidinol phosphate + 2-Oxoglutarate <=> 3-(Imidazol-4-yl)-2-oxopropyl phosphate + L-Glutamate (R03243, EC 2.6.1.9). Catalysed by histidinol-phosphate aminotransferase: AYJ59_07310, AYJ59_10200.
Step 8: L-Histidinol phosphate => L-Histidinol. Reaction R03013. No gene is listed for this step.
Step 9: L-Histidinol => L-Histidinal. L-Histidinol + NAD+ <=> L-Histidinal + NADH + H+ (R03012, EC 1.1.1.23). Catalysed by histidinol dehydrogenase: AYJ59_08300.
Step 10: L-Histidinal => L-Histidine. L-Histidinal + H2O + NAD+ <=> L-Histidine + NADH + H+ (R01163, EC 1.1.1.23). Catalysed by histidinol dehydrogenase: AYJ59_08300.

## Reaction sequence 5
Step 1: Chorismate => Anthranilate. Chorismate + Ammonia <=> Anthranilate + Pyruvate + H2O (R00985, EC 4.1.3.27). Catalysed by anthranilate synthase component I: AYJ59_11865; anthranilate synthase component II: AYJ59_11860. Alternatively: Chorismate + L-Glutamine <=> Anthranilate + Pyruvate + L-Glutamate (R00986, EC 4.1.3.27). Catalysed by anthranilate synthase component I: AYJ59_11865; anthranilate synthase component II: AYJ59_11860.
Step 2: Anthranilate => N-(5-Phospho-D-ribosyl)anthranilate. N-(5-Phospho-D-ribosyl)anthranilate + Diphosphate <=> Anthranilate + 5-Phospho-alpha-D-ribose 1-diphosphate (R01073, EC 2.4.2.18). Catalysed by anthranilate phosphoribosyltransferase: trpD (AYJ59_11855).
Step 3: N-(5-Phospho-D-ribosyl)anthranilate <=> 1-(2-Carboxyphenylamino)-1-deoxy-D-ribulose 5-phosphate (R03509, EC 5.3.1.24). Catalysed by phosphoribosylanthranilate isomerase: AYJ59_09240.
Step 4: 1-(2-Carboxyphenylamino)-1-deoxy-D-ribulose 5-phosphate => Indoleglycerol phosphate. 1-(2-Carboxyphenylamino)-1-deoxy-D-ribulose 5-phosphate <=> Indoleglycerol phosphate + CO2 + H2O (R03508, EC 4.1.1.48). Catalysed by indole-3-glycerol phosphate synthase: trpC (AYJ59_11850).
Step 5: Indoleglycerol phosphate => L-Tryptophan. L-Serine + Indoleglycerol phosphate <=> L-Tryptophan + D-Glyceraldehyde 3-phosphate + H2O (R02722, EC 4.2.1.20). Catalysed by tryptophan synthase alpha chain: AYJ59_09230; tryptophan synthase beta chain: AYJ59_02105, AYJ59_09235.

## Reaction sequence 6
Step 1: Glycerone phosphate <=> D-Glyceraldehyde 3-phosphate. D-Glyceraldehyde 3-phosphate <=> Glycerone phosphate (R01015, EC 5.3.1.1). Catalysed by triosephosphate isomerase (TIM): AYJ59_09175.
Step 2: D-Glyceraldehyde 3-phosphate <=> 3-Phospho-D-glyceroyl phosphate. D-Glyceraldehyde 3-phosphate + Orthophosphate + NAD+ <=> 3-Phospho-D-glyceroyl phosphate + NADH + H+ (R01061, EC 1.2.1.12). Catalysed by glyceraldehyde 3-phosphate dehydrogenase (phosphorylating): AYJ59_11915.
Step 3: 3-Phospho-D-glyceroyl phosphate <=> 3-Phospho-D-glycerate. ATP + 3-Phospho-D-glycerate <=> ADP + 3-Phospho-D-glyceroyl phosphate (R01512, EC 2.7.2.3). Catalysed by phosphoglycerate kinase: AYJ59_11910.
Step 4: 3-Phospho-D-glycerate <=> 2-Phospho-D-glycerate. 2-Phospho-D-glycerate <=> 3-Phospho-D-glycerate (R01518, EC 5.4.2.12). Catalysed by 2,3-bisphosphoglycerate-independent phosphoglycerate mutase: AYJ59_02365.
Step 5: 2-Phospho-D-glycerate <=> Phosphoenolpyruvate. 2-Phospho-D-glycerate <=> Phosphoenolpyruvate + H2O (R00658, EC 4.2.1.11). Catalysed by enolase 1/2/3: eno (AYJ59_06945).
Step 6: Phosphoenolpyruvate => Pyruvate. ATP + Pyruvate <=> ADP + Phosphoenolpyruvate (R00200, EC 2.7.1.40). Catalysed by pyruvate kinase: AYJ59_02940, AYJ59_03910, AYJ59_11905.

## Reaction sequence 7
Step 1: L-Aspartate => 4-Phospho-L-aspartate. Reaction R00480 (AYJ59_05400, AYJ59_10585), as in step 1 of reaction sequence 2.
Step 2: 4-Phospho-L-aspartate => L-Aspartate 4-semialdehyde. Reaction R02291 (AYJ59_09250), as in step 2 of reaction sequence 2.
Step 3: L-Aspartate 4-semialdehyde => L-Homoserine. L-Homoserine + NAD+ <=> L-Aspartate 4-semialdehyde + NADH + H+ (R01773, EC 1.1.1.3). Catalysed by homoserine dehydrogenase: AYJ59_06990. Alternatively: L-Homoserine + NADP+ <=> L-Aspartate 4-semialdehyde + NADPH + H+ (R01775, EC 1.1.1.3). Catalysed by homoserine dehydrogenase: AYJ59_06990.
Step 4: L-Homoserine => O-Phospho-L-homoserine. ATP + L-Homoserine <=> ADP + O-Phospho-L-homoserine (R01771, EC 2.7.1.39). Catalysed by homoserine kinase type II: AYJ59_00335.
Step 5: O-Phospho-L-homoserine => L-Threonine. O-Phospho-L-homoserine + H2O <=> L-Threonine + Orthophosphate (R01466, EC 4.2.3.1). Catalysed by threonine synthase: AYJ59_07000.

## Reaction sequence 8
Step 1: L-Glutamate => N-Acetyl-L-glutamate. Acetyl-CoA + L-Glutamate <=> CoA + N-Acetyl-L-glutamate (R00259, EC 2.3.1.1). Catalysed by glutamate N-acetyltransferase / amino-acid N-acetyltransferase: argJ (AYJ59_10205); amino-acid N-acetyltransferase: AYJ59_10165.
Step 2: N-Acetyl-L-glutamate => N-Acetyl-L-glutamate 5-phosphate. ATP + N-Acetyl-L-glutamate <=> ADP + N-Acetyl-L-glutamate 5-phosphate (R02649, EC 2.7.2.8). Catalysed by acetylglutamate kinase: AYJ59_02660, AYJ59_03630.
Step 3: N-Acetyl-L-glutamate 5-phosphate => N-Acetyl-L-glutamate 5-semialdehyde. N-Acetyl-L-glutamate 5-semialdehyde + Orthophosphate + NADP+ <=> N-Acetyl-L-glutamate 5-phosphate + NADPH + H+ (R03443, EC 1.2.1.38). Catalysed by N-acetyl-gamma-glutamyl-phosphate reductase: AYJ59_11470.
Step 4: N-Acetyl-L-glutamate 5-semialdehyde => N-Acetylornithine. N-Acetylornithine + 2-Oxoglutarate <=> N-Acetyl-L-glutamate 5-semialdehyde + L-Glutamate (R02283, EC 2.6.1.11). Catalysed by acetylornithine/N-succinyldiaminopimelate aminotransferase: AYJ59_10520.
Step 5: N-Acetylornithine => L-Ornithine. N-Acetylornithine + L-Glutamate <=> L-Ornithine + N-Acetyl-L-glutamate (R02282, EC 2.3.1.35). Catalysed by glutamate N-acetyltransferase / amino-acid N-acetyltransferase: argJ.

## Reaction sequence 9
Step 1: 3-Phospho-D-glycerate <=> 3-Phosphonooxypyruvate. 3-Phospho-D-glycerate + NAD+ <=> 3-Phosphonooxypyruvate + NADH + H+ (R01513, EC 1.1.1.95). Catalysed by D-3-phosphoglycerate dehydrogenase / 2-oxoglutarate reductase: AYJ59_10020.
Step 2: 3-Phosphonooxypyruvate <=> O-Phospho-L-serine. O-Phospho-L-serine + 2-Oxoglutarate <=> 3-Phosphonooxypyruvate + L-Glutamate (R04173, EC 2.6.1.52). Catalysed by phosphoserine aminotransferase: AYJ59_07320.
Step 3: O-Phospho-L-serine => L-Serine. O-Phospho-L-serine + H2O <=> L-Serine + Orthophosphate (R00582, EC 3.1.3.3). Catalysed by phosphoserine phosphatase: AYJ59_05255.

## Reaction sequence 10
Step 1: L-Glutamate => L-Glutamyl 5-phosphate. ATP + L-Glutamate <=> ADP + L-Glutamyl 5-phosphate (R00239, EC 2.7.2.11). Catalysed by glutamate 5-kinase: AYJ59_11485.
Step 2: L-Glutamyl 5-phosphate => L-Glutamate 5-semialdehyde. L-Glutamate 5-semialdehyde + Orthophosphate + NADP+ <=> L-Glutamyl 5-phosphate + NADPH + H+ (R03313, EC 1.2.1.41). Catalysed by glutamate-5-semialdehyde dehydrogenase: AYJ59_10790.
Step 3: L-Glutamate 5-semialdehyde => (S)-1-Pyrroline-5-carboxylate. L-Glutamate 5-semialdehyde <=> (S)-1-Pyrroline-5-carboxylate + H2O (R03314). Non-enzymatic.
Step 4: (S)-1-Pyrroline-5-carboxylate => L-Proline. L-Proline + NADP+ <=> (S)-1-Pyrroline-5-carboxylate + NADPH + H+ (R01251, EC 1.5.1.2). Catalysed by pyrroline-5-carboxylate reductase: AYJ59_03025, AYJ59_03995.

## Reaction sequence 11
Step 1: Carbamoyl phosphate + L-Ornithine => L-Citrulline. Carbamoyl phosphate + L-Ornithine <=> Orthophosphate + L-Citrulline (R01398, EC 2.1.3.3). Catalysed by ornithine carbamoyltransferase: AYJ59_10525.
Step 2: L-Citrulline + L-Aspartate => N-(L-Arginino)succinate. ATP + L-Citrulline + L-Aspartate <=> AMP + Diphosphate + N-(L-Arginino)succinate (R01954, EC 6.3.4.5). Catalysed by argininosuccinate synthase: AYJ59_08770.
Step 3: N-(L-Arginino)succinate => L-Arginine + Fumarate. N-(L-Arginino)succinate <=> Fumarate + L-Arginine (R01086, EC 4.3.2.1). Catalysed by argininosuccinate lyase: AYJ59_12850.

## Reaction sequence 12 (genes listed for only part of it)
Step 1: Oxaloacetate + Acetyl-CoA => Citrate. Citrate + CoA <=> Acetyl-CoA + H2O + Oxaloacetate (R00351, EC 2.3.3.5). Catalysed by 2-methylcitrate synthase: AYJ59_11460.
Step 2: Citrate => Isocitrate. Reaction R01325 then R01900 or R01324. No gene is listed for this step.
Step 3: Isocitrate => 2-Oxoglutarate. Isocitrate + NADP+ <=> Oxalosuccinate + NADPH + H+ (R01899, EC 1.1.1.42). Catalysed by isocitrate dehydrogenase: AYJ59_07825. Then: Oxalosuccinate <=> 2-Oxoglutarate + CO2 (R00268, EC 1.1.1.42). Catalysed by isocitrate dehydrogenase: AYJ59_07825. Alternatively: Isocitrate + NADP+ <=> 2-Oxoglutarate + CO2 + NADPH + H+ (R00267, EC 1.1.1.42). Catalysed by isocitrate dehydrogenase: AYJ59_07825.

## Reaction sequence 13 (genes listed for only part of it)
Step 1: L-Aspartate => 4-Phospho-L-aspartate. Reaction R00480 (AYJ59_05400, AYJ59_10585), as in step 1 of reaction sequence 2.
Step 2: 4-Phospho-L-aspartate => L-Aspartate 4-semialdehyde. Reaction R02291 (AYJ59_09250), as in step 2 of reaction sequence 2.
Step 3: L-Aspartate 4-semialdehyde => L-Homoserine. Reaction R01773 (AYJ59_06990), as in step 3 of reaction sequence 7. Alternatively: Reaction R01775 (AYJ59_06990), as in step 3 of reaction sequence 7.
Step 4: L-Homoserine => O-Succinyl-L-homoserine. Succinyl-CoA + L-Homoserine <=> CoA + O-Succinyl-L-homoserine (R01777, EC 2.3.1.46). Catalysed by homoserine O-acetyltransferase/O-succinyltransferase: metX (AYJ59_03015), metX (AYJ59_03985).
Step 5: O-Succinyl-L-homoserine => L-Cystathionine. Reaction R03260. No gene is listed for this step.
Step 6: From the product of step 3: L-Homoserine => O-Phospho-L-homoserine. Reaction R01771 (AYJ59_00335), as in step 4 of reaction sequence 7.
Step 7: O-Phospho-L-homoserine => L-Cystathionine. Reaction R13363. No gene is listed for this step.
Step 8: L-Cystathionine => L-Homocysteine. L-Cystathionine + H2O <=> L-Homocysteine + Ammonia + Pyruvate (R01286, EC 4.4.1.13). Catalysed by cysteine-S-conjugate beta-lyase: AYJ59_05600.
Step 9: L-Homocysteine => L-Methionine. 5-Methyltetrahydrofolate + L-Homocysteine <=> Tetrahydrofolate + L-Methionine (R00946, EC 2.1.1.13). Catalysed by 5-methyltetrahydrofolate--homocysteine methyltransferase: AYJ59_12420. Alternatively: 5-Methyltetrahydropteroyltri-L-glutamate + L-Homocysteine <=> Tetrahydropteroyltri-L-glutamate + L-Methionine (R04405, EC 2.1.1.14). Catalysed by 5-methyltetrahydropteroyltriglutamate--homocysteine methyltransferase: AYJ59_00810.

## Reaction sequence 14 (genes listed for only part of it)
Step 1: D-Fructose 6-phosphate + D-Glyceraldehyde 3-phosphate <=> D-Erythrose 4-phosphate + D-Xylulose 5-phosphate (R01067, EC 2.2.1.1). Catalysed by transketolase: AYJ59_04960, AYJ59_04965, AYJ59_11920.
Step 2: D-Erythrose 4-phosphate + D-Fructose 6-phosphate <=> Sedoheptulose 7-phosphate + D-Glyceraldehyde 3-phosphate. Reaction R08575. No gene is listed for this step.
Step 3: Sedoheptulose 7-phosphate + D-Glyceraldehyde 3-phosphate <=> D-Ribose 5-phosphate + D-Xylulose 5-phosphate (R01641, EC 2.2.1.1). Catalysed by transketolase: AYJ59_04960, AYJ59_04965, AYJ59_11920.
Step 4: D-Xylulose 5-phosphate <=> D-Ribulose 5-phosphate. D-Ribulose 5-phosphate <=> D-Xylulose 5-phosphate (R01529, EC 5.1.3.1). Catalysed by ribulose-phosphate 3-epimerase: AYJ59_11875.
Step 5: D-Ribulose 5-phosphate <=> D-Ribose 5-phosphate. D-Ribose 5-phosphate <=> D-Ribulose 5-phosphate (R01056, EC 5.3.1.6). Catalysed by ribose 5-phosphate isomerase A: AYJ59_05465.

## Reaction sequence 15
Step 1: Chorismate <=> Prephenate (R01715, EC 5.4.99.5). Catalysed by chorismate mutase / prephenate dehydratase: AYJ59_07315.
Step 2: Prephenate => 3-(4-Hydroxyphenyl)pyruvate. Prephenate + NAD+ <=> 3-(4-Hydroxyphenyl)pyruvate + CO2 + NADH + H+ (R01728, EC 1.3.1.12). Catalysed by prephenate dehydrogenase: AYJ59_07305.
Step 3: 3-(4-Hydroxyphenyl)pyruvate => L-Tyrosine. L-Tyrosine + 2-Oxoglutarate <=> 3-(4-Hydroxyphenyl)pyruvate + L-Glutamate (R00734, EC 2.6.1.1, 2.6.1.9). Catalysed by aspartate aminotransferase: AYJ59_04525; histidinol-phosphate aminotransferase: AYJ59_07310, AYJ59_10200.

## Reaction sequence 16 (genes listed for only part of it)
Step 1: Pyruvate => (R)-2-Methylmalate. Reaction R07399. No gene is listed for this step.
Step 2: (R)-2-Methylmalate => 2-Methylmaleate. (R)-2-Methylmalate <=> 2-Methylmaleate + H2O (R03896, EC 4.2.1.35). Catalysed by 3-isopropylmalate/(R)-2-methylmalate dehydratase large subunit: AYJ59_09275; 3-isopropylmalate/(R)-2-methylmalate dehydratase small subunit: AYJ59_09270.
Step 3: 2-Methylmaleate => D-erythro-3-Methylmalate. 2-Methylmaleate + H2O <=> D-erythro-3-Methylmalate (R03898, EC 4.2.1.35). Catalysed by 3-isopropylmalate/(R)-2-methylmalate dehydratase large subunit: AYJ59_09275; 3-isopropylmalate/(R)-2-methylmalate dehydratase small subunit: AYJ59_09270.
Step 4: D-erythro-3-Methylmalate => 2-Oxobutanoate. 2-Oxobutanoate + CO2 + NADH + H+ <=> D-erythro-3-Methylmalate + NAD+ (R00994, EC 1.1.1.85). Catalysed by 3-isopropylmalate dehydrogenase: AYJ59_09265.

## Reaction sequence 17 (genes listed for only part of it)
Step 1: L-Methionine => S-Adenosyl-L-methionine. Orthophosphate + Diphosphate + S-Adenosyl-L-methionine <=> ATP + L-Methionine + H2O (R00177, EC 2.5.1.6). Catalysed by S-adenosylmethionine synthetase: AYJ59_03115, AYJ59_04085.
Step 2: S-Adenosyl-L-methionine => S-Adenosyl-L-homocysteine. Reaction R10404. No gene is listed for this step.
Step 3: S-Adenosyl-L-homocysteine => S-Ribosyl-L-homocysteine. S-Adenosyl-L-homocysteine + H2O <=> S-Ribosyl-L-homocysteine + Adenine (R00194, EC 3.2.2.9). Catalysed by adenosylhomocysteine nucleosidase: AYJ59_01190.
Step 4: S-Ribosyl-L-homocysteine => L-Homocysteine. S-Ribosyl-L-homocysteine <=> (S)-4,5-Dihydroxypentane-2,3-dione + L-Homocysteine (R01291, EC 4.4.1.21). Catalysed by S-ribosylhomocysteine lyase: AYJ59_01195.
Step 5: L-Homocysteine => L-Cystathionine. Reaction R10305. No gene is listed for this step.
Step 6: L-Cystathionine => L-Cysteine. Reaction R01001. No gene is listed for this step.

## Reaction sequence 18 (genes listed for only part of it)
Step 1: D-Ribulose 5-phosphate + Formaldehyde <=> D-arabino-Hex-3-ulose 6-phosphate. Reaction R05338. No gene is listed for this step.
Step 2: D-arabino-Hex-3-ulose 6-phosphate <=> D-Fructose 6-phosphate. Reaction R05339. No gene is listed for this step.
Step 3: D-Fructose 6-phosphate <=> D-Fructose 1,6-bisphosphate. ATP + D-Fructose 6-phosphate <=> ADP + D-Fructose 1,6-bisphosphate (R00756, EC 2.7.1.11). Catalysed by ATP-dependent phosphofructokinase / diphosphate-dependent phosphofructokinase: AYJ59_05430.
Step 4: D-Fructose 1,6-bisphosphate <=> D-Glyceraldehyde 3-phosphate. D-Fructose 1,6-bisphosphate <=> Glycerone phosphate + D-Glyceraldehyde 3-phosphate (R01068, EC 4.1.2.13). Catalysed by fructose-bisphosphate aldolase, class II: AYJ59_11900.

## Further reactions
- L-Threonine => 2-Oxobutanoate. L-Threonine <=> 2-Oxobutanoate + Ammonia (R00996, EC 4.3.1.19). Catalysed by threonine dehydratase: AYJ59_05490.
- Prephenate => Phenylpyruvate. Prephenate <=> Phenylpyruvate + H2O + CO2 (R01373, EC 4.2.1.51). Catalysed by chorismate mutase / prephenate dehydratase: AYJ59_07315.
- Phenylpyruvate => L-Phenylalanine. L-Phenylalanine + 2-Oxoglutarate <=> Phenylpyruvate + L-Glutamate (R00694, EC 2.6.1.1, 2.6.1.9). Catalysed by aspartate aminotransferase: AYJ59_04525; histidinol-phosphate aminotransferase: AYJ59_07310, AYJ59_10200.
- L-Arogenate => L-Phenylalanine. L-Arogenate <=> L-Phenylalanine + H2O + CO2 (R00691, EC 4.2.1.51). Catalysed by chorismate mutase / prephenate dehydratase: AYJ59_07315.
- L-Serine => O-Acetyl-L-serine. L-Serine + Acetyl-CoA <=> O-Acetyl-L-serine + CoA (R00586, EC 2.3.1.30). Catalysed by serine O-acetyltransferase: AYJ59_10075.
- D-Ribose 5-phosphate => 5-Phospho-alpha-D-ribose 1-diphosphate. ATP + D-Ribose 5-phosphate <=> AMP + 5-Phospho-alpha-D-ribose 1-diphosphate (R01049, EC 2.7.6.1). Catalysed by ribose-phosphate pyrophosphokinase: AYJ59_11320.
- L-Aspartate 4-semialdehyde => L-2,4-Diaminobutanoate. L-Glutamate + L-Aspartate 4-semialdehyde <=> 2-Oxoglutarate + L-2,4-Diaminobutanoate (R06977, EC 2.6.1.76). Catalysed by diaminobutyrate-2-oxoglutarate transaminase: AYJ59_10595, AYJ59_12055.
- 3-Methyl-2-oxobutanoic acid => alpha-Isopropylmalate. alpha-Isopropylmalate + CoA <=> Acetyl-CoA + 3-Methyl-2-oxobutanoic acid + H2O (R01213, EC 2.3.3.13). Catalysed by 2-isopropylmalate synthase: AYJ59_02785, AYJ59_03755, AYJ59_10100.
- alpha-Isopropylmalate => (2R,3S)-3-Isopropylmalate. (2R,3S)-3-Isopropylmalate <=> alpha-Isopropylmalate (R10170, EC 4.2.1.33). Catalysed by 3-isopropylmalate/(R)-2-methylmalate dehydratase large subunit: AYJ59_09275; 3-isopropylmalate/(R)-2-methylmalate dehydratase small subunit: AYJ59_09270.
- (2R,3S)-3-Isopropylmalate => 4-Methyl-2-oxopentanoate. (2R,3S)-3-Isopropylmalate + NAD+ <=> 4-Methyl-2-oxopentanoate + CO2 + NADH + H+ (R10052, EC 1.1.1.85). Catalysed by 3-isopropylmalate dehydrogenase: AYJ59_09265.
- L-Aspartate <=> Oxaloacetate. L-Aspartate + 2-Oxoglutarate <=> Oxaloacetate + L-Glutamate (R00355, EC 2.6.1.1). Catalysed by aspartate aminotransferase: AYJ59_04525.
- L-Glutamate => L-Glutamine. ATP + L-Glutamate + Ammonia <=> ADP + Orthophosphate + L-Glutamine (R00253, EC 6.3.1.2). Catalysed by glutamine synthetase: AYJ59_02885, AYJ59_03235, AYJ59_03855, AYJ59_04205, glnA (AYJ59_10505).
- L-Glutamine => L-Glutamate. 2 L-Glutamate + NADP+ <=> L-Glutamine + 2-Oxoglutarate + NADPH + H+ (R00114, EC 1.4.1.13). Catalysed by glutamate synthase (NADPH) large chain: gltB (AYJ59_02360); glutamate synthase (NADPH) small chain: AYJ59_02355.
- Glycine <=> L-Serine. 5,10-Methylenetetrahydrofolate + Glycine + H2O <=> Tetrahydrofolate + L-Serine (R00945, EC 2.1.2.1). Catalysed by glycine hydroxymethyltransferase: glyA (AYJ59_06310).
- L-Serine => Pyruvate. L-Serine <=> Pyruvate + Ammonia (R00220, EC 4.3.1.19). Catalysed by threonine dehydratase: AYJ59_05490.
- (S)-1-Pyrroline-5-carboxylate => L-Proline. L-Proline + NAD+ <=> (S)-1-Pyrroline-5-carboxylate + NADH + H+ (R01248, EC 1.5.1.2). Catalysed by pyrroline-5-carboxylate reductase: AYJ59_03025, AYJ59_03995.
- O-Acetyl-L-serine => S-Sulfo-L-cysteine. O-Acetyl-L-serine + Thiosulfate <=> S-Sulfo-L-cysteine + Acetate (R03132, EC 2.5.1.144). Catalysed by S-sulfo-L-cysteine synthase (O-acetyl-L-serine-dependent): AYJ59_06715.
- L-Histidinol => L-Histidine. L-Histidinol + 2 NAD+ + H2O <=> L-Histidine + 2 NADH + 2 H+ (R01158, EC 1.1.1.23). Catalysed by histidinol dehydrogenase: AYJ59_08300.
- L-Leucine <=> 4-Methyl-2-oxopentanoate. L-Leucine + 2-Oxoglutarate <=> 4-Methyl-2-oxopentanoate + L-Glutamate (R01090, EC 2.6.1.42). Catalysed by branched-chain amino acid aminotransferase: AYJ59_08960, AYJ59_10515.

The pathway described above: Biosynthesis of amino acids - Thiomicrospira sp. S5
KEGG pathway thio01230
Class: Pathway map

## Modules complete in this genome
- Valine/isoleucine biosynthesis, pyruvate => valine / 2-oxobutanoate => isoleucine (M00019)
- Serine biosynthesis, glycerate-3P => serine (M00020)
- Shikimate pathway, phosphoenolpyruvate + erythrose-4P => chorismate (M00022)
- Tryptophan biosynthesis, chorismate => tryptophan (M00023)
- Histidine biosynthesis, PRPP => histidine (M00026)
- Ornithine biosynthesis, glutamate => ornithine (M00028)
- Ectoine biosynthesis, aspartate => ectoine (M00033)
- Citrate cycle, first carbon oxidation, oxaloacetate => 2-oxoglutarate (M00010)
- Glycolysis, core module involving three-carbon compounds (M00002)
- PRPP biosynthesis, ribose-5P => PRPP (M00005)
- Proline biosynthesis, glutamate => proline (M00015)
- Lysine biosynthesis, succinyl-DAP pathway, aspartate => lysine (M00016)
- Threonine biosynthesis, aspartate => homoserine => threonine (M00018)
- Isoleucine biosynthesis, threonine => 2-oxobutanoate => isoleucine (M00570)
- Leucine biosynthesis, 2-oxoisovalerate => 2-oxoisocaproate (M00432)
- Arginine biosynthesis, ornithine => arginine (M00844)
